A KEGG organism pathway
Organism: Cellulophaga baltica 18 (Prokaryotes > Bacteria > Bacteroidota > Cellulophaga)
Genes are placed on KEGG's reference pathway by orthology. The organism may not use every step.

[Reaction sequence 1]
1. L-Glutamate => L-Glutamyl-tRNA(Glu). tRNA(Glu) + L-Glutamate + ATP <=> L-Glutamyl-tRNA(Glu) + Diphosphate + AMP (R05578, EC 6.1.1.17). Catalysed by glutamyl-tRNA synthetase: M666_05155.
2. L-Glutamyl-tRNA(Glu) => (S)-4-Amino-5-oxopentanoate. L-Glutamyl-tRNA(Glu) + NADPH + H+ <=> (S)-4-Amino-5-oxopentanoate + tRNA(Glu) + NADP+ (R04109, EC 1.2.1.70). Catalysed by glutamyl-tRNA reductase: M666_05860.
3. (S)-4-Amino-5-oxopentanoate => 5-Aminolevulinate. 5-Aminolevulinate <=> (S)-4-Amino-5-oxopentanoate (R02272, EC 5.4.3.8). Catalysed by glutamate-1-semialdehyde 2,1-aminomutase: M666_01880.
4. 5-Aminolevulinate => Porphobilinogen. 2 5-Aminolevulinate <=> Porphobilinogen + 2 H2O (R00036, EC 4.2.1.24). Catalysed by porphobilinogen synthase: M666_05785.
5. Porphobilinogen => Hydroxymethylbilane. 4 Porphobilinogen + H2O <=> Hydroxymethylbilane + 4 Ammonia (R00084, EC 2.5.1.61). Catalysed by hydroxymethylbilane synthase: M666_05855.
6. Hydroxymethylbilane => Uroporphyrinogen III. Hydroxymethylbilane <=> Uroporphyrinogen III + H2O (R03165, EC 4.2.1.75). Catalysed by uroporphyrinogen-III synthase: M666_03000.
7. Uroporphyrinogen III => Coproporphyrinogen III. Uroporphyrinogen III <=> Coproporphyrinogen III + 4 CO2 (R03197, EC 4.1.1.37). Catalysed by uroporphyrinogen decarboxylase: hemE (M666_05835).
8. Coproporphyrinogen III => Protoporphyrinogen IX. Coproporphyrinogen III + Oxygen <=> Protoporphyrinogen IX + 2 CO2 + 2 H2O (R03220, EC 1.3.3.3). Catalysed by coproporphyrinogen III oxidase: M666_05820. Alternatively: Coproporphyrinogen III + 2 S-Adenosyl-L-methionine <=> Protoporphyrinogen IX + 2 CO2 + 2 L-Methionine + 2 5'-Deoxyadenosine (R06895, EC 1.3.98.3). Catalysed by oxygen-independent coproporphyrinogen III oxidase: M666_07115.
9. Protoporphyrinogen IX => Protoporphyrin. Protoporphyrinogen IX + 3 Acceptor <=> Protoporphyrin + 3 Reduced acceptor (R12605, EC 1.3.99.-). Catalysed by protoporphyrinogen IX oxidase: M666_05950.
10. Protoporphyrin => Heme. Protoporphyrin + Fe2+ <=> Heme + 2 H+ (R00310, EC 4.98.1.1). Catalysed by protoporphyrin/coproporphyrin ferrochelatase: M666_05930.

[Reaction sequence 2 (genes listed for only part of it)]
1. L-Glutamyl-tRNA(Glu) => (S)-4-Amino-5-oxopentanoate. Reaction R04109 (M666_05860), as in step 2 of reaction sequence 1.
2. (S)-4-Amino-5-oxopentanoate => 5-Aminolevulinate. Reaction R02272 (M666_01880), as in step 3 of reaction sequence 1.
3. 5-Aminolevulinate => Porphobilinogen. Reaction R00036 (M666_05785), as in step 4 of reaction sequence 1.
4. Porphobilinogen => Hydroxymethylbilane. Reaction R00084 (M666_05855), as in step 5 of reaction sequence 1.
5. Hydroxymethylbilane => Uroporphyrinogen III. Reaction R03165 (M666_03000), as in step 6 of reaction sequence 1.
6. Uroporphyrinogen III => Precorrin 2. 2 S-Adenosyl-L-methionine + Uroporphyrinogen III <=> 2 S-Adenosyl-L-homocysteine + Precorrin 2 (R03194, EC 2.1.1.107). Catalysed by uroporphyrin-III C-methyltransferase: M666_08190, M666_04600.
7. Precorrin 2 => Sirohydrochlorin. Precorrin 2 + NAD+ <=> Sirohydrochlorin + NADH + H+ (R03947, EC 1.3.1.76). Catalysed by precorrin-2 dehydrogenase: M666_07085.
8. Sirohydrochlorin => Siroheme. Reaction R02864. No gene is listed for this step.

[Further reactions]
Cob(II)yrinate a,c diamide => Adenosyl cobyrinate a,c diamide. 2 ATP + 2 Cob(II)yrinate a,c diamide + [Reduced NADPH---hemoprotein reductase] <=> 2 Triphosphate + 2 Adenosyl cobyrinate a,c diamide + [Oxidized NADPH---hemoprotein reductase] (R12184, EC 2.5.1.17). Catalysed by cob(I)alamin adenosyltransferase: M666_10545.
Coproporphyrin III => Fe-coproporphyrin III. Fe-coproporphyrin III + 2 H+ <=> Coproporphyrin III + Fe2+ (R11329, EC 4.99.1.9). Catalysed by protoporphyrin/coproporphyrin ferrochelatase: M666_05930.
Cob(I)yrinate a,c diamide => Adenosyl cobyrinate a,c diamide. Cob(I)yrinate a,c diamide + ATP <=> Adenosyl cobyrinate a,c diamide + Triphosphate (R05220, EC 2.5.1.17). Catalysed by cob(I)alamin adenosyltransferase: M666_10545.
Uroporphyrinogen I => Coproporphyrinogen I. Uroporphyrinogen I <=> Coproporphyrinogen I + 4 CO2 (R04972, EC 4.1.1.37). Catalysed by uroporphyrinogen decarboxylase: hemE.
Protoporphyrin => Magnesium protoporphyrin. ATP + Protoporphyrin + Magnesium cation + H2O <=> ADP + Orthophosphate + Magnesium protoporphyrin + 2 H+ (R03877, EC 6.6.1.1). Catalysed by magnesium chelatase subunit I: M666_17090.
Bilirubin beta-diglucuronide => D-Urobilinogen. Bilirubin beta-diglucuronide + 2 H2O + 3 Reduced acceptor <=> D-Urobilinogen + 2 D-Glucuronate + 3 Acceptor (R04979, EC 3.2.1.31). Catalysed by beta-glucuronidase: M666_10635.
Heme => Heme O. Heme + H2O + trans,trans-Farnesyl diphosphate <=> Heme O + Diphosphate (R07411, EC 2.5.1.141). Catalysed by heme o synthase: M666_07730.
Heme O => Heme A. Heme O + H2O + 2 Acceptor <=> Heme A + 2 Reduced acceptor (R07412, EC 1.17.99.9). Catalysed by heme a synthase: M666_18960.
Cob(I)alamin => Cobamide coenzyme. ATP + Cob(I)alamin <=> Triphosphate + Cobamide coenzyme (R01492, EC 2.5.1.17). Catalysed by cob(I)alamin adenosyltransferase: M666_10545.
Cobinamide => Adenosyl cobinamide. ATP + Cobinamide <=> Triphosphate + Adenosyl cobinamide (R07268, EC 2.5.1.17). Catalysed by cob(I)alamin adenosyltransferase: M666_10545.

Name of this pathway: Porphyrin metabolism - Cellulophaga baltica 18
KEGG pathway cbat00860
Class: Metabolism > Metabolism of cofactors and vitamins

[Modules complete in this genome]
Heme biosynthesis, plants and bacteria, glutamate => heme (M00121)
